One subsystem of Burkholderia.gladioli_5_model (LanCong07/maize), a genome-scale metabolic model of Burkholderia gladioli: 5 reactions.
The model file names no subsystems; reactions are grouped by the subsystem or pathway that their identifiers have in BiGG, VMH, KEGG or MetaCyc, so a group may be only a fragment of its pathway.

reaction | equation | compartment | EC | gene rule | PMID
6 hydroxynicotinic acid monooxygenase | 6-Hydroxynicotinate + 2 H+ + NADH + O2 -> CO2 + 2,5-Dihydroxypyridine + H2O + NAD+ | cytosol | 1.14.13.114 | - | -
2 5 dihydroxypyridine dioxygenase | 2,5-Dihydroxypyridine + O2 -> H+ + N-Formyl maleamic acid | cytosol | 1.13.11.9 | - | -
N Formyl maleate deformylase | H2O + N-Formyl maleamic acid -> Formate + H+ + Maleamate | cytosol | 3.5.1.106 | - | -
Pyrazinamidase | H2O + Maleamate -> Maleate + Ammonium | cytosol | 3.5.1.107 | - | -
Maleate cis trans isomerase | Maleate <-> Fumarate | cytosol | 5.2.1.1 | - | -

Subsystem: Aromatic Compounds Degradation, Nicotinic acid pathway